Pathway: Metabolic pathways - Thioalkalivibrio sp. K90mix (part 6 of 6)
KEGG pathway tkm01100
Organism: Thioalkalivibrio sp. K90mix (Prokaryotes > Bacteria > other Gammaproteobacteria > Thioalkalivibrio)
Projected from a reference pathway through KEGG orthologs, so not all of it need apply to this organism.

Further reactions
- Sucrose <=> D-Glucose + D-Fructose. Sucrose + H2O <=> D-Fructose + D-Glucose (R00801, EC 3.2.1.26). Catalysed by beta-fructofuranosidase: TK90_2313.
- O-Succinyl-L-homoserine <=> L-Homocysteine. O-Succinyl-L-homoserine + Hydrogen sulfide <=> L-Homocysteine + Succinate (R01288, EC 2.5.1.-). Catalysed by O-succinylhomoserine sulfhydrylase: TK90_1929.
- (Indol-3-yl)acetamide <=> Indole-3-acetate. (Indol-3-yl)acetamide + H2O <=> Indole-3-acetate + Ammonia (R03096, EC 3.5.1.4). Catalysed by amidase: TK90_1371.
- 3-Hydroxyanthranilate <=> Cinnavalininate. 2 3-Hydroxyanthranilate + 4 Oxygen <=> Cinnavalininate + 2 Superoxide + 2 Hydrogen peroxide + 2 H+ (R02670, EC 1.11.1.21). Catalysed by catalase-peroxidase: TK90_2075.
- Nicotinate D-ribonucleotide <=> Deamino-NAD+. Deamino-NAD+ + H2O <=> AMP + Nicotinate D-ribonucleotide (R03004, EC 3.6.1.9). Catalysed by nucleoside triphosphate diphosphatase: TK90_1959.
- Nicotinate D-ribonucleotide <=> Nicotinate D-ribonucleoside. Nicotinate D-ribonucleotide + H2O <=> Nicotinate D-ribonucleoside + Orthophosphate (R03346, EC 3.1.3.5). Catalysed by 5'/3'-nucleotidase: TK90_1288.
- NAD+ <=> NADP+. ATP + NAD+ <=> ADP + NADP+ (R00104, EC 2.7.1.23). Catalysed by NAD+ kinase: TK90_0457.
- NAD+ <=> NADP+. NADPH + NAD+ + H+ <=> NADP+ + NADH + H+ (R13176, EC 7.1.1.1). Catalysed by proton-translocating NAD(P)+ transhydrogenase subunit alpha: TK90_0250, TK90_0251; proton-translocating NAD(P)+ transhydrogenase subunit beta: TK90_0249.
- dGDP <=> dGTP. dGTP + Pyruvate <=> dGDP + Phosphoenolpyruvate (R01858, EC 2.7.1.40). Catalysed by pyruvate kinase: TK90_1642, TK90_2387.
- dGDP <=> dGMP. ATP + dGMP <=> ADP + dGDP (R02090, EC 2.7.4.8). Catalysed by guanylate kinase: TK90_2003.
- dCDP <=> dCMP. ATP + dCMP <=> ADP + dCDP (R01665, EC 2.7.4.25). Catalysed by CMP/dCMP kinase: TK90_1211.
- L-Alanine <=> D-Alanine (R00401, EC 5.1.1.1). Catalysed by alanine racemase: TK90_1930.
- 4-Guanidinobutanamide <=> 4-Guanidinobutanoate. 4-Guanidinobutanamide + H2O <=> 4-Guanidinobutanoate + Ammonia (R03180, EC 3.5.1.4). Catalysed by amidase: TK90_1371.
- D-Arginine <=> 5-Guanidino-2-oxopentanoate. D-Arginine + 2-Oxo acid <=> 5-Guanidino-2-oxopentanoate + D-Amino acid (R02924, EC 2.6.1.21). Catalysed by D-alanine transaminase: TK90_1969.
- Indole <=> L-Tryptophan. L-Serine + Indole <=> L-Tryptophan + H2O (R00674, EC 4.2.1.20). Catalysed by tryptophan synthase alpha chain: TK90_1333; tryptophan synthase beta chain: TK90_1334, TK90_1358.
- Pyridoxal phosphate <=> Pyridoxamine phosphate. Pyridoxamine phosphate + H2O + Oxygen <=> Pyridoxal phosphate + Ammonia + Hydrogen peroxide (R00277, EC 1.4.3.5). Catalysed by pyridoxamine 5'-phosphate oxidase: TK90_1519.
- dTTP <=> dTMP. dTTP + H2O <=> dTMP + Diphosphate (R11323, EC 3.6.1.9, 3.6.1.-). Catalysed by nucleoside triphosphate diphosphatase: TK90_1959; nucleoside triphosphate pyrophosphatase: TK90_2125.
- Thymidine <=> dTMP. dTMP + H2O <=> Thymidine + Orthophosphate (R01569, EC 3.1.3.5). Catalysed by 5'/3'-nucleotidase: TK90_1288.
- 7,8-Diaminononanoate <=> 8-Amino-7-(carboxyamino)nonanoate. 7,8-Diaminononanoate + CO2 <=> 8-Amino-7-(carboxyamino)nonanoate (R12933, EC 6.3.3.3). Catalysed by dethiobiotin synthetase: TK90_2384.
- Biotin <=> Biotinyl-5'-AMP. ATP + Biotin <=> Diphosphate + Biotinyl-5'-AMP (R01074, EC 6.3.4.15). Catalysed by BirA family transcriptional regulator, biotin operon repressor / biotin---[acetyl-CoA-carboxylase] ligase: TK90_0976.
- Biotinyl-5'-AMP <=> Holo-[carboxylase]. Biotinyl-5'-AMP + Apo-[carboxylase] <=> AMP + Holo-[carboxylase] (R05145, EC 6.3.4.15). Catalysed by BirA family transcriptional regulator, biotin operon repressor / biotin---[acetyl-CoA-carboxylase] ligase: TK90_0976.
- HCO3- <=> CO2. HCO3- + H+ <=> CO2 + H2O (R10092, EC 4.2.1.1). Catalysed by carbonic anhydrase: TK90_0861.
- Maltose <=> D-Glucose. Amylose + n D-Glucose <=> n Maltose (R05196, EC 2.4.1.25). Catalysed by 4-alpha-glucanotransferase: TK90_1527.
- S-Adenosyl-L-homocysteine <=> S-Inosyl-L-homocysteine. S-Adenosyl-L-homocysteine + H2O <=> S-Inosyl-L-homocysteine + Ammonia (R00193, EC 3.5.4.28). Catalysed by 5-methylthioadenosine/S-adenosylhomocysteine deaminase: TK90_1506.
- 7,8-Dihydrobiopterin <=> Biopterin. 7,8-Dihydrobiopterin + NADP+ <=> Biopterin + NADPH + H+ (R12644, EC 1.5.1.33). Catalysed by pteridine reductase: TK90_0152.
- Tetrahydrobiopterin <=> Biopterin. Tetrahydrobiopterin + 2 NADP+ <=> Biopterin + 2 NADPH + 2 H+ (R01812, EC 1.5.1.33). Catalysed by pteridine reductase: TK90_0152.
- 4a-Hydroxytetrahydrobiopterin <=> Dihydrobiopterin. 4a-Hydroxytetrahydrobiopterin <=> Dihydrobiopterin + H2O (R04734, EC 4.2.1.96). Catalysed by 4a-hydroxytetrahydrobiopterin dehydratase: TK90_0868, TK90_1849.
- Tetrahydrobiopterin <=> 7,8-Dihydrobiopterin. Tetrahydrobiopterin + NADP+ <=> 7,8-Dihydrobiopterin + NADPH + H+ (R11765, EC 1.5.1.3, 1.5.1.33). Catalysed by dihydrofolate reductase: TK90_1905; pteridine reductase: TK90_0152.
- O-Acetyl-L-serine <=> S-Sulfo-L-cysteine. O-Acetyl-L-serine + Thiosulfate <=> S-Sulfo-L-cysteine + Acetate (R03132, EC 2.5.1.144). Catalysed by S-sulfo-L-cysteine synthase (O-acetyl-L-serine-dependent): TK90_0588.
- Reduced FMN <=> Dimethylbenzimidazole. Reduced FMN + Oxygen <=> Dimethylbenzimidazole + D-Erythrose 4-phosphate + H2O (R09083, EC 1.13.11.79). Catalysed by 5,6-dimethylbenzimidazole synthase: TK90_1459.
- Reduced FMN <=> Prenylated FMNH2. Dimethylallyl phosphate + Reduced FMN <=> Prenylated FMNH2 + Orthophosphate (R11225, EC 2.5.1.129). Catalysed by flavin prenyltransferase: TK90_0360.
- Methylamine <=> N-Methyl-L-glutamate. Methylamine + L-Glutamate <=> Ammonia + N-Methyl-L-glutamate (R01586, EC 2.1.1.21). Catalysed by methylamine---glutamate N-methyltransferase subunit C: TK90_1518.
- Molybdoenzyme molybdenum cofactor <=> Guanylyl molybdenum cofactor. Molybdoenzyme molybdenum cofactor + GTP <=> Guanylyl molybdenum cofactor + Diphosphate (R11581, EC 2.7.7.77). Catalysed by molybdenum cofactor guanylyltransferase: TK90_2107.
- Sarcosine <=> Betaine. 2 S-Adenosyl-L-methionine + Sarcosine <=> 2 S-Adenosyl-L-homocysteine + Betaine (R10061, EC 2.1.1.157). Catalysed by sarcosine/dimethylglycine N-methyltransferase: TK90_0180.
- 5-Oxoproline <=> L-Glutamate. ATP + 5-Oxoproline + 2 H2O <=> ADP + Orthophosphate + L-Glutamate (R00251, EC 3.5.2.9). Catalysed by 5-oxoprolinase (ATP-hydrolysing): TK90_1841.
- Propanoate <=> Propanoyl-CoA. ATP + Propanoate + CoA <=> AMP + Diphosphate + Propanoyl-CoA (R00925, EC 6.2.1.1). Catalysed by acetyl-CoA synthetase: TK90_1868.
- D-Tagatose 6-phosphate <=> D-Tagatose 1,6-bisphosphate. D-Tagatose 6-phosphate + ATP <=> D-Tagatose 1,6-bisphosphate + ADP (R03236, EC 2.7.1.11). Catalysed by ATP-dependent phosphofructokinase / diphosphate-dependent phosphofructokinase: TK90_0054, TK90_0085.
- myo-Inositol 4-phosphate <=> myo-Inositol. myo-Inositol 4-phosphate + H2O <=> myo-Inositol + Orthophosphate (R01186, EC 3.1.3.25). Catalysed by myo-inositol-1(or 4)-monophosphatase: TK90_0826, TK90_2342.
- N-Carbamoylputrescine <=> Putrescine. N-Carbamoylputrescine + H2O <=> Putrescine + CO2 + Ammonia (R01152, EC 3.5.1.53). Catalysed by N-carbamoylputrescine amidase: TK90_1196.
- Creatinine <=> Creatine. Creatinine + H2O <=> Creatine (R01884, EC 3.5.2.10). Catalysed by creatinine amidohydrolase: TK90_1081.
- Creatinine <=> N-Methylhydantoin. Creatinine + H2O <=> N-Methylhydantoin + Ammonia (R02922, EC 3.5.4.21). Catalysed by cytosine/creatinine deaminase: TK90_0907.
- 3'-Phosphoadenylyl sulfate <=> Adenylyl sulfate. 3'-Phosphoadenylyl sulfate + H2O <=> Adenylyl sulfate + Orthophosphate (R00508, EC 3.1.3.7). Catalysed by 3'(2'), 5'-bisphosphate nucleotidase: TK90_2417.
- Raffinose <=> Melibiose. Raffinose + H2O <=> Melibiose + D-Fructose (R02410, EC 3.2.1.26). Catalysed by beta-fructofuranosidase: TK90_2313.
- Stachyose <=> D-Gal alpha 1->6D-Gal alpha 1->6D-Glucose. Stachyose + H2O <=> D-Gal alpha 1->6D-Gal alpha 1->6D-Glucose + D-Fructose (R03635, EC 3.2.1.26). Catalysed by beta-fructofuranosidase: TK90_2313.
- sn-Glycerol 3-phosphate <=> Glycerone phosphate. sn-Glycerol 3-phosphate + NAD+ <=> Glycerone phosphate + NADH + H+ (R00842, EC 1.1.1.94). Catalysed by glycerol-3-phosphate dehydrogenase (NAD(P)+): TK90_2026.
- sn-Glycerol 3-phosphate <=> Glycerone phosphate. sn-Glycerol 3-phosphate + NADP+ <=> Glycerone phosphate + NADPH + H+ (R00844, EC 1.1.1.94). Catalysed by glycerol-3-phosphate dehydrogenase (NAD(P)+): TK90_2026.
- sn-Glycerol 3-phosphate <=> Glycerol. ATP + Glycerol <=> ADP + sn-Glycerol 3-phosphate (R00847, EC 2.7.1.30). Catalysed by glycerol kinase: TK90_1465.
- sn-Glycerol 3-phosphate <=> Glycerone phosphate. sn-Glycerol 3-phosphate + FAD <=> Glycerone phosphate + FADH2 (R00848, EC 1.1.5.3). Catalysed by glycerol-3-phosphate dehydrogenase subunit C: TK90_0419.
- sn-Glycerol 3-phosphate <=> 1-Acyl-sn-glycerol 3-phosphate. Acyl phosphate + sn-Glycerol 3-phosphate <=> 1-Acyl-sn-glycerol 3-phosphate + Orthophosphate (R12241, EC 2.3.1.275). Catalysed by acyl phosphate:glycerol-3-phosphate acyltransferase: TK90_0155.
- [Glycine cleavage system H]-N6-octanoyl-L-lysine <=> Dihydrolipoylprotein (R12691). Catalysed by lipoyl synthase: TK90_0641; lipoyl synthase: TK90_0644.
- CDP-diacylglycerol <=> Phosphatidylglycerophosphate. CDP-diacylglycerol + sn-Glycerol 3-phosphate <=> CMP + Phosphatidylglycerophosphate (R01801, EC 2.7.8.5). Catalysed by CDP-diacylglycerol---glycerol-3-phosphate 3-phosphatidyltransferase: TK90_1597.
- Phosphatidylglycerophosphate <=> Phosphatidylglycerol. Phosphatidylglycerophosphate + H2O <=> Phosphatidylglycerol + Orthophosphate (R02029, EC 3.1.3.27). Catalysed by phosphatidylglycerophosphatase A: TK90_1678.
- Cardiolipin <=> Phosphatidylglycerol. 2 Phosphatidylglycerol <=> Cardiolipin + Glycerol (R07390, EC 2.7.8.-). Catalysed by cardiolipin synthase A/B: TK90_0531, TK90_0906, TK90_1928.
- Cardiolipin <=> Phosphatidylglycerol. Phosphatidylglycerol + Phosphatidylethanolamine <=> Cardiolipin + Ethanolamine (R11062, EC 2.7.8.-). Catalysed by cardiolipin synthase C: TK90_1146.
- D-Glucose 6-phosphate <=> D-Glucose. ATP + D-Glucose <=> ADP + D-Glucose 6-phosphate (R00299, EC 2.7.1.2). Catalysed by glucokinase: TK90_1981.
- D-Glucose 6-phosphate <=> D-Fructose 6-phosphate (R00771, EC 5.3.1.9). Catalysed by glucose-6-phosphate isomerase: TK90_2119.
- D-Ornithine <=> 5-Amino-2-oxopentanoic acid. D-Ornithine + 2-Oxo acid <=> 5-Amino-2-oxopentanoic acid + D-Amino acid (R02459, EC 2.6.1.21). Catalysed by D-alanine transaminase: TK90_1969.
- Glutathione <=> Cys-Gly. Glutathione + H2O <=> Cys-Gly + L-Glutamate (R00494, EC 3.4.19.13). Catalysed by gamma-glutamyltranspeptidase / glutathione hydrolase: TK90_0093.
- Cys-Gly <=> Glycine + L-Cysteine. Cys-Gly + H2O <=> L-Cysteine + Glycine (R00899, EC 3.4.11.1, 3.4.11.2). Catalysed by leucyl aminopeptidase: TK90_1080, TK90_2115; aminopeptidase N: TK90_2227.
- Glutathione <=> (5-L-Glutamyl)-L-amino acid. Glutathione + L-Amino acid <=> Cys-Gly + (5-L-Glutamyl)-L-amino acid (R01262, EC 2.3.2.2). Catalysed by gamma-glutamyltranspeptidase / glutathione hydrolase: TK90_0093.
- Glutathione <=> R-S-Glutathione. RX + Glutathione <=> Halide + R-S-Glutathione (R03522, EC 2.5.1.18). Catalysed by glutathione S-transferase: TK90_2049.
- R-S-Glutathione <=> R-S-Cysteinylglycine. R-S-Glutathione + H2O <=> R-S-Cysteinylglycine + L-Glutamate (R03916, EC 2.3.2.2). Catalysed by gamma-glutamyltranspeptidase / glutathione hydrolase: TK90_0093.
- R-S-Cysteinylglycine <=> S-Substituted L-cysteine. R-S-Cysteinylglycine + H2O <=> S-Substituted L-cysteine + Glycine (R04951, EC 3.4.11.1, 3.4.11.2). Catalysed by leucyl aminopeptidase: TK90_1080, TK90_2115; aminopeptidase N: TK90_2227.
- Glutathione disulfide <=> Glutathione. 2 Glutathione + NADP+ <=> Glutathione disulfide + NADPH + H+ (R00115, EC 1.8.1.7). Catalysed by glutathione reductase (NADPH): TK90_1857.
- Glutathione disulfide <=> Glutathione. Hydrogen peroxide + 2 Glutathione <=> Glutathione disulfide + 2 H2O (R00274, EC 1.11.1.9). Catalysed by glutathione peroxidase: TK90_1318, TK90_1801.
- Glutathione disulfide <=> Glutathione. 2 Glutathione + ROOH <=> Glutathione disulfide + H2O + ROH (R12578, EC 1.11.1.27). Catalysed by glutathione-dependent peroxiredoxin: TK90_1856.
- L-Fuculose 1-phosphate <=> Glycerone phosphate. L-Fuculose 1-phosphate <=> Glycerone phosphate + (S)-Lactaldehyde (R02262, EC 4.1.2.17). Catalysed by L-fuculose-phosphate aldolase: TK90_1224.
- Peptide <=> L-Proline. Peptide + H2O <=> L-Proline + Peptide (R00135, EC 3.4.11.5). Catalysed by proline iminopeptidase: TK90_2581.
- L-Asparagine <=> L-Aspartate. L-Asparagine + H2O <=> L-Aspartate + Ammonia (R00485, EC 3.5.1.1). Catalysed by L-asparaginase / beta-aspartyl-peptidase: TK90_1369.
- L-Asparagine <=> L-Aspartate. ATP + L-Aspartate + L-Glutamine + H2O <=> AMP + Diphosphate + L-Asparagine + L-Glutamate (R00578, EC 6.3.5.4). Catalysed by asparagine synthase (glutamine-hydrolysing): TK90_0032, TK90_1756, TK90_2515, TK90_2520, TK90_2533.
- ITP <=> IMP. ITP + H2O <=> IMP + Diphosphate (R00720, EC 3.6.1.66). Catalysed by XTP/dITP diphosphohydrolase: TK90_2473; nucleoside triphosphate diphosphatase: TK90_1959.
- ITP <=> IDP. ATP + IDP <=> ADP + ITP (R00722, EC 2.7.4.6). Catalysed by nucleoside-diphosphate kinase: TK90_0731.
- Sucrose 6'-phosphate <=> UDP-glucose. UDP-glucose + D-Fructose 6-phosphate <=> UDP + Sucrose 6'-phosphate (R00766, EC 2.4.1.14). Catalysed by sucrose-phosphate synthase: TK90_2312.
- ADP-ribose <=> D-Ribose 5-phosphate. ADP-ribose + H2O <=> AMP + D-Ribose 5-phosphate (R01054, EC 3.6.1.-). Catalysed by ADP compounds hydrolase: TK90_2418.
- Acyl-[acyl-carrier protein] <=> trans-2,3-Dehydroacyl-[acyl-carrier protein]. Acyl-[acyl-carrier protein] + NADP+ <=> trans-2,3-Dehydroacyl-[acyl-carrier protein] + NADPH + H+ (R01404, EC 1.3.1.10). Catalysed by enoyl-[acyl-carrier protein] reductase I: TK90_0598.
- 5-Methylcytosine <=> Thymine. 5-Methylcytosine + H2O <=> Thymine + Ammonia (R01411, EC 3.5.4.1). Catalysed by cytosine/creatinine deaminase: TK90_0907.
- Cob(I)alamin <=> Cobamide coenzyme. ATP + Cob(I)alamin <=> Triphosphate + Cobamide coenzyme (R01492, EC 2.5.1.17). Catalysed by cob(I)alamin adenosyltransferase: TK90_0791; cob(I)alamin adenosyltransferase: TK90_0795.
- Deoxycytidine <=> dCMP. dCMP + H2O <=> Deoxycytidine + Orthophosphate (R01664, EC 3.1.3.5). Catalysed by 5'/3'-nucleotidase: TK90_1288.
- Pyridoxal <=> Pyridoxamine. Pyridoxamine + H2O + Oxygen <=> Pyridoxal + Ammonia + Hydrogen peroxide (R01710, EC 1.4.3.5). Catalysed by pyridoxamine 5'-phosphate oxidase: TK90_1519.
- Pyridoxal <=> Pyridoxine. Pyridoxine + Oxygen <=> Pyridoxal + Hydrogen peroxide (R01711, EC 1.4.3.5). Catalysed by pyridoxamine 5'-phosphate oxidase: TK90_1519.
- (R)-S-Lactoylglutathione <=> (R)-Lactate. (R)-S-Lactoylglutathione + H2O <=> Glutathione + (R)-Lactate (R01736, EC 3.1.2.6). Catalysed by hydroxyacylglutathione hydrolase: TK90_0536, TK90_0757.
- O-Acetyl-L-homoserine <=> L-Homoserine. Acetyl-CoA + L-Homoserine <=> CoA + O-Acetyl-L-homoserine (R01776, EC 2.3.1.31). Catalysed by homoserine O-succinyltransferase/O-acetyltransferase: TK90_2461.
- Nicotinamide-beta-riboside <=> Nicotinamide D-ribonucleotide. Nicotinamide D-ribonucleotide + H2O <=> Nicotinamide-beta-riboside + Orthophosphate (R02323, EC 3.1.3.5). Catalysed by 5'/3'-nucleotidase: TK90_1288.
- Nicotinamide D-ribonucleotide <=> NAD+. NAD+ + H2O <=> AMP + Nicotinamide D-ribonucleotide (R00103, EC 3.6.1.9). Catalysed by nucleoside triphosphate diphosphatase: TK90_1959.
- Nicotinamide D-ribonucleotide <=> NAD+. ATP + Nicotinamide D-ribonucleotide <=> Diphosphate + NAD+ (R00137, EC 2.7.7.18). Catalysed by nicotinate-nucleotide adenylyltransferase: TK90_2128.
- Nicotinamide D-ribonucleotide <=> Nicotinate D-ribonucleotide. Nicotinamide D-ribonucleotide + H2O <=> Nicotinate D-ribonucleotide + Ammonia (R02322, EC 3.5.1.42). Catalysed by nicotinamide-nucleotide amidase: TK90_1617.
- Deoxyuridine <=> dUMP. dUMP + H2O <=> Deoxyuridine + Orthophosphate (R02102, EC 3.1.3.5). Catalysed by 5'/3'-nucleotidase: TK90_1288.
- (R)-S-Lactoylglutathione <=> Methylglyoxal. (R)-S-Lactoylglutathione <=> Glutathione + Methylglyoxal (R02530, EC 4.4.1.5). Catalysed by lactoylglutathione lyase: TK90_1047.
- beta-D-Fructose 6-phosphate <=> alpha-D-Glucose 6-phosphate. alpha-D-Glucose 6-phosphate <=> beta-D-Fructose 6-phosphate (R02740, EC 5.3.1.9). Catalysed by glucose-6-phosphate isomerase: TK90_2119.
- 3-Oxoacyl-[acyl-carrier protein] <=> (3R)-3-Hydroxyacyl-[acyl-carrier protein]. (3R)-3-Hydroxyacyl-[acyl-carrier protein] + NADP+ <=> 3-Oxoacyl-[acyl-carrier protein] + NADPH + H+ (R02767, EC 1.1.1.100). Catalysed by 3-oxoacyl-[acyl-carrier protein] reductase: TK90_0472, TK90_1259.
- (3R)-3-Hydroxyacyl-[acyl-carrier protein] <=> trans-2,3-Dehydroacyl-[acyl-carrier protein]. (3R)-3-Hydroxyacyl-[acyl-carrier protein] <=> trans-2,3-Dehydroacyl-[acyl-carrier protein] + H2O (R10208, EC 4.2.1.59). Catalysed by 3-hydroxyacyl-[acyl-carrier protein] dehydratase / trans-2-decenoyl-[acyl-carrier protein] isomerase: TK90_0744; 3-hydroxyacyl-[acyl-carrier-protein] dehydratase: TK90_0479, TK90_1486.
- UDP-N-acetylmuramoyl-L-alanine <=> UDP-N-acetylmuramoyl-L-alanyl-D-glutamate. ATP + UDP-N-acetylmuramoyl-L-alanine + D-Glutamate <=> ADP + Orthophosphate + UDP-N-acetylmuramoyl-L-alanyl-D-glutamate (R02783, EC 6.3.2.9). Catalysed by UDP-N-acetylmuramoylalanine--D-glutamate ligase: TK90_2203.
- UDP-N-acetylmuramoyl-L-alanyl-gamma-D-glutamyl-L-lysine <=> UDPMurNAc(oyl-L-Ala-D-gamma-Glu-L-Lys-D-Ala-D-Ala). ATP + UDP-N-acetylmuramoyl-L-alanyl-gamma-D-glutamyl-L-lysine + D-Alanyl-D-alanine <=> ADP + Orthophosphate + UDPMurNAc(oyl-L-Ala-D-gamma-Glu-L-Lys-D-Ala-D-Ala) (R04573, EC 6.3.2.10). Catalysed by UDP-N-acetylmuramoyl-tripeptide--D-alanyl-D-alanine ligase: TK90_2205.
- UDPMurNAc(oyl-L-Ala-D-gamma-Glu-L-Lys-D-Ala-D-Ala) <=> MurAc(oyl-L-Ala-D-gamma-Glu-L-Lys-D-Ala-D-Ala)-diphospho-undecaprenol. UDPMurNAc(oyl-L-Ala-D-gamma-Glu-L-Lys-D-Ala-D-Ala) + di-trans,poly-cis-Undecaprenyl phosphate <=> UMP + MurAc(oyl-L-Ala-D-gamma-Glu-L-Lys-D-Ala-D-Ala)-diphospho-undecaprenol (R05629, EC 2.7.8.13). Catalysed by phospho-N-acetylmuramoyl-pentapeptide-transferase: TK90_2204.
- MurAc(oyl-L-Ala-D-gamma-Glu-L-Lys-D-Ala-D-Ala)-diphospho-undecaprenol <=> Undecaprenyl-diphospho-N-acetylmuramoyl-(N-acetylglucosamine)-L-alanyl-gamma-D-glutamyl-L-lysyl-D-alanyl-D-alanine. MurAc(oyl-L-Ala-D-gamma-Glu-L-Lys-D-Ala-D-Ala)-diphospho-undecaprenol + UDP-N-acetyl-alpha-D-glucosamine <=> Undecaprenyl-diphospho-N-acetylmuramoyl-(N-acetylglucosamine)-L-alanyl-gamma-D-glutamyl-L-lysyl-D-alanyl-D-alanine + UDP (R05662, EC 2.4.1.227). Catalysed by UDP-N-acetylglucosamine--N-acetylmuramyl-(pentapeptide) pyrophosphoryl-undecaprenol N-acetylglucosamine transferase: TK90_2201.
- XTP <=> Xanthosine 5'-phosphate. XTP + H2O <=> Xanthosine 5'-phosphate + Diphosphate (R02720, EC 3.6.1.66). Catalysed by XTP/dITP diphosphohydrolase: TK90_2473.
- Pantetheine <=> Pantetheine 4'-phosphate. ATP + Pantetheine <=> ADP + Pantetheine 4'-phosphate (R02971, EC 2.7.1.33). Catalysed by type III pantothenate kinase: TK90_0977.
- UDP-N-acetylmuramoyl-L-alanine <=> UDP-N-acetylmuramate. ATP + UDP-N-acetylmuramate + L-Alanine <=> ADP + Orthophosphate + UDP-N-acetylmuramoyl-L-alanine (R03193, EC 6.3.2.8). Catalysed by UDP-N-acetylmuramate--alanine ligase: TK90_2200.
- 3'-AMP <=> Adenosine. 3'-AMP + H2O <=> Adenosine + Orthophosphate (R01562, EC 3.1.3.6). Catalysed by 5'/3'-nucleotidase: TK90_1288.
- 3'-UMP <=> Uridine. 3'-UMP + H2O <=> Uridine + Orthophosphate (R01877, EC 3.1.3.6). Catalysed by 5'/3'-nucleotidase: TK90_1288.
- Cyanate <=> Carbamate. Cyanate + H+ + HCO3- <=> CO2 + Carbamate (R03546, EC 4.2.1.104). Catalysed by cyanate lyase: TK90_0961.
- Carbamate <=> Carbamoyl phosphate. ATP + Carbamate <=> ADP + Carbamoyl phosphate (R01395, EC 2.7.2.2, 6.3.5.5). Catalysed by carbamate kinase: TK90_1784; carbamoyl-phosphate synthase large subunit: TK90_0699; carbamoyl-phosphate synthase small subunit: TK90_0698.
- Phylloquinone <=> Phylloquinol. Phylloquinone + NADH + H+ <=> Phylloquinol + NAD+ (R03816, EC 1.6.5.2). Catalysed by NAD(P)H dehydrogenase (quinone): TK90_0558, TK90_1505.
- Glutaminyl-tRNA <=> L-Glutamyl-tRNA(Gln). Glutaminyl-tRNA + L-Glutamate + Orthophosphate + ADP <=> L-Glutamyl-tRNA(Gln) + L-Glutamine + ATP + H2O (R03905, EC 6.3.5.7). Catalysed by aspartyl-tRNA(Asn)/glutamyl-tRNA(Gln) amidotransferase subunit A: TK90_0332; aspartyl-tRNA(Asn)/glutamyl-tRNA(Gln) amidotransferase subunit B: TK90_0333; aspartyl-tRNA(Asn)/glutamyl-tRNA(Gln) amidotransferase subunit C: TK90_0331.
- L-Glutamyl-tRNA(Gln) <=> L-Glutamate. ATP + L-Glutamate + tRNA(Gln) <=> AMP + Diphosphate + L-Glutamyl-tRNA(Gln) (R03651, EC 6.1.1.24). Catalysed by nondiscriminating glutamyl-tRNA synthetase: TK90_1916.
- 3'-CMP <=> Cytidine. 3'-CMP + H2O <=> Cytidine + Orthophosphate (R02370, EC 3.1.3.6). Catalysed by 5'/3'-nucleotidase: TK90_1288.
- Phenylpropanoate <=> cis-3-(Carboxy-ethyl)-3,5-cyclo-hexadiene-1,2-diol. Phenylpropanoate + Oxygen + NADH + H+ <=> cis-3-(Carboxy-ethyl)-3,5-cyclo-hexadiene-1,2-diol + NAD+ (R06782, EC 1.14.12.19). Catalysed by 3-phenylpropionate/trans-cinnamate dioxygenase ferredoxin component: TK90_1586.
- Selenohomocysteine <=> L-Selenomethionine. Selenohomocysteine + 5-Methyltetrahydropteroyltri-L-glutamate <=> L-Selenomethionine + Tetrahydropteroyltri-L-glutamate (R09365, EC 2.1.1.13). Catalysed by 5-methyltetrahydrofolate--homocysteine methyltransferase: TK90_0182.
- L-Selenomethionine <=> Selenomethionyl-tRNA(Met). ATP + L-Selenomethionine + tRNA(Met) <=> AMP + Diphosphate + Selenomethionyl-tRNA(Met) (R04773, EC 6.1.1.10). Catalysed by methionyl-tRNA synthetase: TK90_1787.
- Guanosine 3'-phosphate <=> Guanosine. Guanosine 3'-phosphate + H2O <=> Guanosine + Orthophosphate (R02148, EC 3.1.3.6). Catalysed by 5'/3'-nucleotidase: TK90_1288.
- Chloroacetic acid <=> Glycolate. Chloroacetic acid + H2O <=> Glycolate + Hydrochloric acid (R05287, EC 3.8.1.2). Catalysed by 2-haloacid dehalogenase: TK90_2236.
- cis-2-Chloro-4-carboxymethylenebut-2-en-1,4-olide <=> 2-Chloromaleylacetate. cis-2-Chloro-4-carboxymethylenebut-2-en-1,4-olide + H2O <=> 2-Chloromaleylacetate (R05511, EC 3.1.1.45). Catalysed by carboxymethylenebutenolidase: TK90_0053.
- Cobalt-precorrin 3 <=> Cobalt-precorrin 4. Cobalt-precorrin 3 + S-Adenosyl-L-methionine <=> Cobalt-precorrin 4 + S-Adenosyl-L-homocysteine (R05809, EC 2.1.1.131). Catalysed by precorrin-3B C17-methyltransferase / cobalt-factor III methyltransferase: TK90_0804.
- (R)-Lipoate <=> Lipoyl-AMP. ATP + (R)-Lipoate <=> Diphosphate + Lipoyl-AMP (R07770, EC 6.3.1.20). Catalysed by lipoate---protein ligase: TK90_0642.
- 4-Fluoromuconolactone <=> 2-Maleylacetate. 4-Fluoromuconolactone + H2O <=> 2-Maleylacetate + Hydrofluoric acid (R08121, EC 3.1.1.45). Catalysed by carboxymethylenebutenolidase: TK90_0053.
- (S)-2-Aminobutanoate <=> 2-Oxobutanoate. (S)-2-Aminobutanoate + 2-Oxoglutarate <=> 2-Oxobutanoate + L-Glutamate (R10991, EC 2.6.1.42). Catalysed by branched-chain amino acid aminotransferase: TK90_0301.
- (S)-2-Aminobutanoate <=> gamma-L-Glutamyl-L-2-aminobutyrate. ATP + L-Glutamate + (S)-2-Aminobutanoate <=> ADP + Orthophosphate + gamma-L-Glutamyl-L-2-aminobutyrate (R10993, EC 6.3.2.2). Catalysed by glutamate---cysteine ligase: TK90_2324.
- gamma-L-Glutamyl-L-2-aminobutyrate <=> Ophthalmate. ATP + gamma-L-Glutamyl-L-2-aminobutyrate + Glycine <=> ADP + Orthophosphate + Ophthalmate (R10994, EC 6.3.2.3). Catalysed by glutathione synthase: TK90_2401.
- (R)-Lipoate <=> Enzyme N6-(lipoyl)lysine. ATP + (R)-Lipoate + [Lipoyl-carrier protein]-L-lysine <=> Protein N6-(lipoyl)lysine + AMP + Diphosphate (R11143, EC 6.3.1.20). Catalysed by lipoate---protein ligase: TK90_0642.
- H. pylori KDO2-lipid IVA <=> Stearoyl-KDO2-lipid IVA. Octadecanoyl-[acyl-carrier protein] + H. pylori KDO2-lipid IVA <=> Stearoyl-KDO2-lipid IVA + Acyl-carrier protein (R12193, EC 2.3.1.-). Catalysed by Kdo2-lipid IVA lauroyltransferase/acyltransferase: TK90_0308, TK90_2264, TK90_2578.
- Acyl-[acyl-carrier protein] <=> Acyl phosphate. Acyl-[acyl-carrier protein] + Orthophosphate <=> Acyl phosphate + Acyl-carrier protein (R12240, EC 2.3.1.274). Catalysed by phosphate acyltransferase: TK90_1602.
- (R)-Lipoate <=> Lipoylprotein. ATP + (R)-Lipoate + Glycine cleavage system H <=> Lipoylprotein + AMP + Diphosphate (R12433, EC 6.3.1.20). Catalysed by lipoate---protein ligase: TK90_0642.
- Dihydrolipoate <=> Dihydrolipoyl-AMP. ATP + Dihydrolipoate <=> Dihydrolipoyl-AMP + Diphosphate (R12434). Catalysed by lipoate---protein ligase: TK90_0642.
- Acyl-[acyl-carrier protein] + Malonyl-[acyl-carrier protein] <=> 3-Oxoacyl-[acyl-carrier protein] + CO2 + Acyl-carrier protein (R02768, EC 2.3.1.179, 2.3.1.41). Catalysed by 3-oxoacyl-[acyl-carrier-protein] synthase I: TK90_0475; 3-oxoacyl-[acyl-carrier-protein] synthase II: TK90_1257.

Other genes on the map
- TK90_0158: cytochrome c oxidase, cbb3-type, subunit I [K00404; EC 7.1.1.9]
- TK90_0159: cytochrome c oxidase, cbb3-type, subunit II [K00405]
- TK90_0161: cytochrome c oxidase, cbb3-type, subunit III [K00406]
- TK90_0892: ubiquinol-cytochrome c reductase, iron-sulfur subunit [K00411; EC 7.1.1.8]
- TK90_2219: ubiquinol-cytochrome c reductase, iron-sulfur subunit [K00411; EC 7.1.1.8]
- TK90_2218: Cytochrome b/b6 domain protein [K00412]
- TK90_2217: cytochrome c1 [K00413]
- TK90_2593: ATP synthase F0, A subunit [K02108]
- TK90_2591: ATP synthase F0, B subunit [K02109]
- TK90_2592: ATP synthase F0, C subunit [K02110]
- TK90_2589: ATP synthase F1, alpha subunit [K02111; EC 7.1.2.2, 7.2.2.1]
- TK90_2587: ATP synthase F1, beta subunit [K02112; EC 7.1.2.2, 7.2.2.1]
- TK90_2590: ATP synthase F1, delta subunit [K02113]
- TK90_2586: ATP synthase F1, epsilon subunit [K02114]
- TK90_2588: ATP synthase F1, gamma subunit [K02115]
- TK90_0187: cytochrome c oxidase subunit I [K02274; EC 7.1.1.9]
- TK90_0186: cytochrome c oxidase subunit II [K02275; EC 7.1.1.9]
- TK90_0320: lipopolysaccharide heptosyltransferase II [K02843; EC 2.4.99.24]
- TK90_0319: glycosyl transferase group 1 [K02844; EC 2.4.1.-]
- TK90_0318: lipopolysaccharide kinase [K02848; EC 2.7.1.235]
- TK90_0315: glycosyl transferase family 9 [K02849; EC 2.4.99.25]
- TK90_2207: Peptidoglycan glycosyltransferase [K03587; EC 3.4.16.4]
- TK90_0902: monofunctional biosynthetic peptidoglycan transglycosylase [K03814; EC 2.4.99.28]
- TK90_1297: penicillin-binding protein 1B [K05365; EC 2.4.99.28, 3.4.16.4]
- TK90_0274: penicillin-binding protein, 1A family [K05366; EC 2.4.99.28, 3.4.16.4]
- TK90_1974: penicillin-binding protein 2 [K05515; EC 3.4.16.4]
- TK90_1970: Beta-lactamase [K07258; EC 3.4.16.4]
- TK90_0467: D-alanyl-D-alanine carboxypeptidase/D-alanyl-D-alanine-endopeptidase [K07259; EC 3.4.16.4, 3.4.21.-]

Modules complete in this genome
- Valine/isoleucine biosynthesis, pyruvate => valine / 2-oxobutanoate => isoleucine (M00019)
- Tryptophan biosynthesis, chorismate => tryptophan (M00023)
- Riboflavin biosynthesis, plants and bacteria, GTP => riboflavin/FMN/FAD (M00125)
- Histidine biosynthesis, PRPP => histidine (M00026)
- Ornithine biosynthesis, glutamate => ornithine (M00028)
- De novo purine biosynthesis, PRPP + glutamine => IMP (M00048)
- Adenine ribonucleotide biosynthesis, IMP => ADP,ATP (M00049)
- Guanine ribonucleotide biosynthesis, IMP => GDP,GTP (M00050)
- Pyrimidine ribonucleotide biosynthesis, UMP => UDP/UTP,CDP/CTP (M00052)
- Deoxyribonucleotide biosynthesis, ADP/GDP/CDP/UDP => dATP/dGTP/dCTP/dUTP (M00053)
- beta-Oxidation, acyl-CoA synthesis (M00086)
- CMP-KDO biosynthesis, ribulose-5P => CMP-KDO (M00063)
- ADP-LDmanHep biosynthesis, sedoheptulose-7P => ADP-LDmanHep (M00064)
- NADH:quinone oxidoreductase, prokaryotes (M00144)
- Succinate dehydrogenase, prokaryotes (M00149)
- Citrate cycle, first carbon oxidation, oxaloacetate => 2-oxoglutarate (M00010)
- Citrate cycle, second carbon oxidation, 2-oxoglutarate => oxaloacetate (M00011)
- Glycolysis, core module involving three-carbon compounds (M00002)
- PRPP biosynthesis, ribose-5P => PRPP (M00005)
- Glycolysis (Embden-Meyerhof pathway), glucose => pyruvate (M00001)
- NAD biosynthesis, aspartate => quinolinate => NAD (M00115)
- Ubiquinone biosynthesis, prokaryotes, chorismate (+ polyprenyl-PP) => ubiquinol (M00117)
- Glutathione biosynthesis, glutamate => glutathione (M00118)
- Citrate cycle (TCA cycle, Krebs cycle) (M00009)
- Proline biosynthesis, glutamate => proline (M00015)
- Coenzyme A biosynthesis, pantothenate => CoA (M00120)
- Heme biosynthesis, plants and bacteria, glutamate => heme (M00121)
- Cobalamin biosynthesis, cobyrinate a,c-diamide => cobalamin (M00122)
- Biotin biosynthesis, pimeloyl-ACP/CoA => biotin (M00123)
- Cytochrome bc1 complex respiratory unit (M00151)
- UDP-Glc biosynthesis, Glc => UDP-Glc (M00549)
- Glycine cleavage system (M00621)
- Assimilatory nitrate reduction, nitrate => ammonia (M00531)
- Sulfur oxidation, SOX system, thiosulfate => sulfate (M00595)
- Isoleucine biosynthesis, threonine => 2-oxobutanoate => isoleucine (M00570)
- Pimeloyl-ACP biosynthesis, BioC-BioH pathway, malonyl-ACP => pimeloyl-ACP (M00572)
- F-type ATPase, prokaryotes and chloroplasts (M00157)
- Leucine biosynthesis, 2-oxoisovalerate => 2-oxoisocaproate (M00432)
- Fatty acid biosynthesis, initiation (M00082)
- Fatty acid biosynthesis, elongation (M00083)
- CAM (Crassulacean acid metabolism), dark (M00168)
- Pyruvate oxidation, pyruvate => acetyl-CoA (M00307)
- Phosphatidylcholine (PC) biosynthesis, PE => PC (M00091)
- Phosphatidylethanolamine (PE) biosynthesis, PA => PS => PE (M00093)
- Arginine biosynthesis, ornithine => arginine (M00844)
- Siroheme biosynthesis, glutamyl-tRNA => siroheme (M00846)
- Glycogen biosynthesis, glucose-1P => glycogen/starch (M00854)
- Lipoic acid biosynthesis, plants and bacteria, octanoyl-ACP => dihydrolipoyl-E2/H (M00881)
- Molybdenum cofactor biosynthesis, GTP => molybdenum cofactor (M00880)
- Pyrimidine deoxyribonucleotide biosynthesis, UDP => dTTP (M00938)
- UDP-GlcNAc biosynthesis, prokaryotes, Fru-6P => UDP-GlcNAc (M00909)
- UDP-MurNAc biosynthesis, Fru-6P => UDP-MurNAc (M00995)
- PreQ1 biosynthesis, GTP => 7-Aminomethyl-7-deazaguanine (M00988)
- UDP-GlcA/GalA biosynthesis, UDP-Glc => UDP-GlcA => UDP-GalA (M00999)
- UDP-QuiNAc biosynthesis, UDP-GlcNAc => UDP-QuiNAc (M01009)
- UDP-MurNAc biosynthesis, anhMurNAc => UDP-MurNAc (M00996)
- Sulfide oxidation, sulfide => sulfur (M00985)

Related pathways
- Glycolysis / Gluconeogenesis; Citrate cycle (TCA cycle); Pentose phosphate pathway; Pentose and glucuronate interconversions; Fructose and mannose metabolism; Galactose metabolism; Ascorbate and aldarate metabolism; Fatty acid biosynthesis; Fatty acid degradation; Ubiquinone and other terpenoid-quinone biosynthesis; Oxidative phosphorylation; Arginine biosynthesis; Purine metabolism; Pyrimidine metabolism; Alanine, aspartate and glutamate metabolism; Glycine, serine and threonine metabolism; Monobactam biosynthesis; Cysteine and methionine metabolism; Valine, leucine and isoleucine degradation; Valine, leucine and isoleucine biosynthesis; Lysine biosynthesis; Lysine degradation; Arginine and proline metabolism; Carbapenem biosynthesis; Histidine metabolism; Tyrosine metabolism; Phenylalanine metabolism; Chlorocyclohexane and chlorobenzene degradation; Benzoate degradation; Fluorobenzoate degradation; Tryptophan metabolism; Phenylalanine, tyrosine and tryptophan biosynthesis; Novobiocin biosynthesis; beta-Alanine metabolism; Selenocompound metabolism; Cyanoamino acid metabolism; D-Amino acid metabolism; Glutathione metabolism; Starch and sucrose metabolism; Amino sugar and nucleotide sugar metabolism; Streptomycin biosynthesis; Lipopolysaccharide biosynthesis; O-Antigen nucleotide sugar biosynthesis; Exopolysaccharide biosynthesis; Peptidoglycan biosynthesis; Teichoic acid biosynthesis; Glycerolipid metabolism; Inositol phosphate metabolism; Glycerophospholipid metabolism; Pyruvate metabolism; Toluene degradation; Aminobenzoate degradation; Glyoxylate and dicarboxylate metabolism; Nitrotoluene degradation; Propanoate metabolism; Styrene degradation; Butanoate metabolism; C5-Branched dibasic acid metabolism; One carbon pool by folate; Methane metabolism; Carbon fixation by Calvin cycle; Other carbon fixation pathways; Thiamine metabolism; Riboflavin metabolism; Vitamin B6 metabolism; Nicotinate and nicotinamide metabolism; Pantothenate and CoA biosynthesis; Biotin metabolism; Lipoic acid metabolism; Folate biosynthesis; Porphyrin metabolism; Terpenoid backbone biosynthesis; Carotenoid biosynthesis; Nitrogen metabolism; Sulfur metabolism; Biosynthesis of various plant secondary metabolites
